A KEGG organism pathway
Organism: Cedecea neteri M006 (Prokaryotes > Bacteria > Enterobacteria > Cedecea)
Genes are placed on KEGG's reference pathway by orthology. The organism may not use every step.

Reactions:
Palmitoyl-CoA => Hexadecanoic acid. Palmitoyl-CoA + H2O <=> CoA + Hexadecanoic acid (R01274, EC 3.1.2.2, 3.1.2.20, 3.1.2.-). Catalysed by acyl-CoA thioesterase I: LH23_22650; acyl-CoA thioesterase II: LH23_10375; acyl-CoA thioesterase: LH23_18250.

Name of this pathway: Biosynthesis of unsaturated fatty acids - Cedecea neteri M006
KEGG pathway cem01040
Class: Metabolism > Lipid metabolism
